# Cardiolipin Biosynthesis CL(i-14:0/a-17:0/a-15:0/a-21:0) (SMP0061504, PW062456)

Organism: Homo sapiens
Category: Disease

## Summary
Cardiolipin (CL) is an important component of the inner mitochondrial membrane where it constitutes about 20% of the total lipid composition. It is essential for the optimal function of numerous enzymes that are involved in mitochondrial energy metabolism. (Wikipedia) Cardiolipin biosynthesis occurs mainly in the mitochondria, but there also exists an alternative synthesis route for CDP-diacylglycerol that takes place in the endoplasmic reticulum. This second route may supplement this pathway. All membrane-localized enzymes are coloured dark green in the image. First, dihydroxyacetone phosphate (or glycerone phosphate) from glycolysis is used by the cytosolic enzyme glycerol-3-phosphate dehydrogenase [NAD(+)] to synthesize sn-glycerol 3-phosphate. Second, the mitochondrial outer membrane enzyme glycerol-3-phosphate acyltransferase esterifies an acyl-group to the sn-1 position of sn-glycerol 3-phosphate to form 1-acyl-sn-glycerol 3-phosphate (lysophosphatidic acid or LPA). Third, the enzyme 1-acyl-sn-glycerol-3-phosphate acyltransferase converts LPA into phosphatidic acid (PA or 1,2-diacyl-sn-glycerol 3-phosphate) by esterifying an acyl-group to the sn-2 position of the glycerol backbone. PA is then transferred to the inner mitochondrial membrane to continue cardiolipin synthesis. Fourth, magnesium-dependent phosphatidate cytidylyltransferase catalyzes the conversion of PA into CDP-diacylglycerol. Fifth, CDP-diacylglycerol--glycerol-3-phosphate 3-phosphatidyltransferase synthesizes phosphatidylglycerophosphate (PGP). Sixth, phosphatidylglycerophosphatase and protein-tyrosine phosphatase dephosphorylates PGP to form phosphatidylglycerol (PG). Last, cardiolipin synthase catalyzes the synthesis of cardiolipin by transferring a phosphatidyl group from a second CDP-diacylglycerol to PG. It requires a divalent metal cation cofactor. Newly synthesized cardiolipins undergo remodeling, a process carried out by the enzyme tafazzin. A mutated tafazzin gene disrupts this post-synthetic remodeling and causes Barth syndrome (BTHS), an X-linked human disease (PMID: 16973164). BTHS patients seem to lack acyl specificity and consequently, many potential cardiolipin species can exist (PMID: 16226238).

## Proteins
Phosphatidate cytidylyltransferase 2 (CDS2, O95674); Cardiolipin synthase (CRLS1, Q9UJA2); CDP-diacylglycerol--glycerol-3-phosphate 3-phosphatidyltransferase, mitochondrial (PGS1, Q32NB8); Glycerol-3-phosphate acyltransferase 1, mitochondrial (GPAM, Q9HCL2); Glycerol-3-phosphate dehydrogenase [NAD(+)], cytoplasmic (GPD1, P21695); Phosphatidylglycerophosphatase and protein-tyrosine phosphatase 1 (PTPMT1, Q8WUK0); 1-acyl-sn-glycerol-3-phosphate acyltransferase epsilon (AGPAT5, Q9NUQ2)

## Metabolites
Anteisoheptadecanoyl-CoA; CDP-DG(a-15:0/a-21:0); CDP-DG(i-14:0/a-17:0); CL(i-14:0/a-17:0/a-15:0/a-21:0); Coenzyme A; Cytidine monophosphate; Cytidine triphosphate; Dihydroxyacetone phosphate; Glycerol 3-phosphate; Hydrogen Ion; Isotetradecanoyl-CoA; LPA(i-14:0/0:0); NAD; NADH; PA(i-14:0/a-17:0); PG(i-14:0/a-17:0); PGP(i-14:0/a-17:0); Phosphate; Pyrophosphate; Water

## Steps
1. NADH + Dihydroxyacetone phosphate + Hydrogen Ion => NAD + Glycerol 3-phosphate; enzyme: Glycerol-3-phosphate dehydrogenase [NAD(+)], cytoplasmic (GPD1)
2. Isotetradecanoyl-CoA + Glycerol 3-phosphate => Coenzyme A + LPA(i-14:0/0:0); enzyme: Glycerol-3-phosphate acyltransferase 1, mitochondrial (GPAM)
3. LPA(i-14:0/0:0) + Anteisoheptadecanoyl-CoA => Coenzyme A + PA(i-14:0/a-17:0); enzyme: 1-acyl-sn-glycerol-3-phosphate acyltransferase epsilon (AGPAT5)
4. PA(i-14:0/a-17:0) + Cytidine triphosphate => CDP-DG(i-14:0/a-17:0) + Pyrophosphate; enzyme: Phosphatidate cytidylyltransferase 2 (CDS2); EC 2.7.7.41
5. CDP-DG(i-14:0/a-17:0) + Glycerol 3-phosphate => Cytidine monophosphate + PGP(i-14:0/a-17:0); enzyme: CDP-diacylglycerol--glycerol-3-phosphate 3-phosphatidyltransferase, mitochondrial (PGS1); EC 2.7.8.5
6. Water + PGP(i-14:0/a-17:0) => PG(i-14:0/a-17:0) + Phosphate; enzyme: Phosphatidylglycerophosphatase and protein-tyrosine phosphatase 1 (PTPMT1)
7. PG(i-14:0/a-17:0) + CDP-DG(a-15:0/a-21:0) => Cytidine monophosphate + CL(i-14:0/a-17:0/a-15:0/a-21:0); enzyme: Cardiolipin synthase (CRLS1)

## Linked pathways
Glycolysis via Dihydroxyacetone phosphate

## References
PMID 16678169, PMID 21173190, PMID 22409430, PMID 18238778, PMID 16460752, PMID 24549054, PMID 7772607, PMID 14702039, PMID 17974005